Transport, solvent extrusion in an organism or community that the file does not name
Subsystem of bin_19 (msysbio/microbetag), a genome-scale metabolic model of an organism or community that the file does not name. It holds 14 reactions and 7 genes.
The model file names no subsystems; reactions are grouped by the subsystem or pathway that their identifiers have in BiGG, VMH, KEGG or MetaCyc, so a group may be only a fragment of its pathway.

reaction | equation | compartment | EC | gene rule | PMID
APCt6: Ampicilin  transport out via proton antiport TtgABC system  periplasmexternal | Ampicillin [periplasm] + H+ [periplasm] → Ampicillin [extracellular space] + H+ [cytosol] | several | - | (c_000000000003_122161_125274__ and c_000000000014_27428_28594__) or (c_000000000003_192644_193459__ and c_000000000003_690275_691132__) | -
CMt2ex: Chloramphenicol extrusion | Chloramphenicol [cytosol] + H+ [periplasm] → Chloramphenicol [extracellular space] + H+ [cytosol] | several | - | (c_000000000003_122161_125274__ and c_000000000014_27428_28594__) or (c_000000000003_192644_193459__ and c_000000000003_690275_691132__) | -
CMtexabc: Chloramphenicol extrusion via ABC system | ATP [cytosol] + Chloramphenicol [cytosol] + H2O [cytosol] → ADP [cytosol] + Chloramphenicol [extracellular space] + H+ [cytosol] + Phosphate [cytosol] | several | - | c_000000000008_602634_603638__ | -
FALDep: Formaldehyde extrusion pump | Formaldehyde [cytosol] + H+ [periplasm] → Formaldehyde [extracellular space] + H+ [cytosol] | several | - | c_000000000003_119509_120954__ and c_000000000003_96605_100042__ | -
INDOLEt5: Indole transport out via proton antiport  cytosolexternal | H+ [periplasm] + Indole [cytosol] → H+ [cytosol] + Indole [extracellular space] | several | - | (c_000000000003_122161_125274__ and c_000000000014_27428_28594__) or (c_000000000003_192644_193459__ and c_000000000003_690275_691132__) | -
INDOLEt6: Indole transport out via proton antiport  periplasmexternal | H+ [periplasm] + Indole [periplasm] → H+ [cytosol] + Indole [extracellular space] | several | - | (c_000000000003_122161_125274__ and c_000000000014_27428_28594__) or (c_000000000003_192644_193459__ and c_000000000003_690275_691132__) | -
MXYLt5: M xylene  transport out via proton antiport  cytosolexternal | H+ [periplasm] + M-Xylene [cytosol] → H+ [cytosol] + M-Xylene [extracellular space] | several | - | (c_000000000003_122161_125274__ and c_000000000014_27428_28594__) or (c_000000000003_192644_193459__ and c_000000000003_690275_691132__) | -
MXYLt6: M xylene transport out via proton antiport  periplasmexternal | H+ [periplasm] + M-Xylene [periplasm] → H+ [cytosol] + M-Xylene [extracellular space] | several | - | (c_000000000003_122161_125274__ and c_000000000014_27428_28594__) or (c_000000000003_192644_193459__ and c_000000000003_690275_691132__) | -
PEALtabc: Phenylethanol extrusiont via ABC system | ATP [cytosol] + H2O [cytosol] + Phenylethyl alcohol [cytosol] → ADP [cytosol] + H+ [cytosol] + Phenylethyl alcohol [extracellular space] + Phosphate [cytosol] | several | - | c_000000000008_602634_603638__ | -
PXYLt5: P xylene  transport out via proton antiport  cytosolexternal | H+ [periplasm] + P-methyltoluene [cytosol] → H+ [cytosol] + P-methyltoluene [extracellular space] | several | - | (c_000000000003_122161_125274__ and c_000000000014_27428_28594__) or (c_000000000003_192644_193459__ and c_000000000003_690275_691132__) | -
PXYLt6: P xylene transport out via proton antiport  periplasmexternal | H+ [periplasm] + P-methyltoluene [periplasm] → H+ [cytosol] + P-methyltoluene [extracellular space] | several | - | (c_000000000003_122161_125274__ and c_000000000014_27428_28594__) or (c_000000000003_192644_193459__ and c_000000000003_690275_691132__) | -
TOLt5: Toluene  transport out via proton antiport  cytosolexternal | H+ [periplasm] + Toluene [cytosol] → H+ [cytosol] + Toluene [extracellular space] | several | - | (c_000000000003_122161_125274__ and c_000000000014_27428_28594__) or (c_000000000003_192644_193459__ and c_000000000003_690275_691132__) | -
TOLt6: Toluene transport out via proton antiport  periplasmexternal | H+ [periplasm] + Toluene [periplasm] → H+ [cytosol] + Toluene [extracellular space] | several | - | (c_000000000003_122161_125274__ and c_000000000014_27428_28594__) or (c_000000000003_192644_193459__ and c_000000000003_690275_691132__) | -
TTRCYCt5: Tetracycline transport via TtgABC  system | H+ [periplasm] + Tetracycline [cytosol] → H+ [cytosol] + Tetracycline [extracellular space] | several | - | (c_000000000003_122161_125274__ and c_000000000014_27428_28594__) or (c_000000000003_192644_193459__ and c_000000000003_690275_691132__) | -

Genes: c_000000000003_122161_125274__, c_000000000014_27428_28594__, c_000000000003_192644_193459__, c_000000000003_690275_691132__, c_000000000008_602634_603638__, c_000000000003_119509_120954__, c_000000000003_96605_100042__